One subsystem of Lactobacillus casei str. Zhang (Tjmoutinho/Lactobacillus), a genome-scale metabolic model of Lacticaseibacillus casei str. Zhang: 7 reactions and 6 genes.
The model file names no subsystems; reactions are grouped by the subsystem or pathway that their identifiers have in BiGG, VMH, KEGG or MetaCyc, so a group may be only a fragment of its pathway.

- 2-Oxoglutarate + L-Tyrosine ⇌ L-Glutamate + p-hydroxyphenylpyruvate in the cytosol. L-Tyrosine:2-oxoglutarate aminotransferase (EC 2.6.1.1, 2.6.1.5, 2.6.1.57), encoded by (498216_._13_._peg_._1428 or 498216_._13_._peg_._323) or (498216_._13_._peg_._2054 or 498216_._13_._peg_._768) or (498216_._13_._peg_._1366 or 498216_._13_._peg_._1376).
- S-Adenosyl-L-methionine + 2-Octaprenyl-6-methoxy-1,4-benzoquinone → S-Adenosyl-homocysteine + H+ + 2-Octaprenyl-3-methyl-6-methoxy-1,4-benzoquinone in the cytosol. rxn03397_c (EC 2.1.1.201), no gene assigned.
- NADPH + O2 + H+ + 2-Octaprenyl-3-methyl-6-methoxy-1,4-benzoquinone → H2O + NADP + 2-Octaprenyl-3-methyl-5-hydroxy-6-methoxy-1,4-benzoquinone in the cytosol. 2-Octaprenyl-3-methyl-6-methoxy-1,4-benzoquinone ,NADPH2:oxygen oxidoreductase (EC 1.14.13.-), no gene assigned.
- S-Adenosyl-L-methionine + 2-Octaprenyl-3-methyl-5-hydroxy-6-methoxy-1,4-benzoquinone → S-Adenosyl-homocysteine + H+ + Ubiquinone-8 in the cytosol. 3-demethylubiquinone-9 3-o-methyltransferase (EC 2.1.1.64), no gene assigned.
- 4-Hydroxybenzoate + Farnesylfarnesylgeraniol → PPi + H+ + 3-Octaprenyl-4-hydroxybenzoate in the cytosol. all-trans-octaprenyl-diphosphate:4-hydroxybenzoate 3-octaprenyltransferase (EC 2.5.1.-, 2.5.1.39), no gene assigned.
- H+ + 3-Octaprenyl-4-hydroxybenzoate → CO2 + 2-Octaprenylphenol in the cytosol. 3-octaprenyl-4-hydroxybenzoate carboxy-lyase (EC 4.1.1.-), no gene assigned.
- S-Adenosyl-L-methionine + 2-Octaprenyl-6-hydroxyphenol → S-Adenosyl-homocysteine + H+ + 2-Octaprenyl-6-methoxyphenol in the cytosol. S-adenosyl-L-methionine:3-(all-trans-octaprenyl)benzene-1,2-diol 2-O-methyltransferase (EC 2.1.1.222), no gene assigned.

Subsystem: Ubiquinone and other terpenoid-quinone biosynthesis